# Cardiolipin Biosynthesis CL(i-12:0/i-20:0/i-13:0/a-17:0)[rac] (PW556166)

Organism: Mus musculus
Category: Metabolic
Propagated by homology from PW500953

## Reactions among these elements
1. Dihydroxyacetone phosphate + NADH => Glycerol 3-phosphate + NAD; catalysed by Glycerol-3-phosphate dehydrogenase [NAD(+)], cytoplasmic (Gpd1)
2. Isododecanoyl-CoA + Glycerol 3-phosphate => Coenzyme A + LysoPA(i-12:0/0:0); catalysed by Glycerol-3-phosphate acyltransferase
3. LysoPA(i-12:0/0:0) + Isoeicosanoyl-CoA => PA(i-12:0/i-20:0) + Coenzyme A; catalysed by 1-Acyl-sn-glycerol-3-phosphate acyltransferase epsilon
4. Cytidine triphosphate + PA(i-12:0/i-20:0) => Pyrophosphate + CDP-DG(i-12:0/i-20:0); catalysed by Phosphatidate cytidylyltransferase 2
5. CDP-DG(i-12:0/i-20:0) + Glycerol 3-phosphate => PGP(i-12:0/i-20:0) + Cytidine monophosphate; catalysed by CDP-diacylglycerol--glycerol-3-phosphate 3-phosphatidyltransferase, mitochondrial

## Proteins
Glycerol-3-phosphate dehydrogenase [NAD(+)], cytoplasmic (Gpd1, P13707); Glycerol-3-phosphate dehydrogenase [NAD(+)], cytoplasmic (Gpd1, Q5DTS5); 1-Acyl-sn-glycerol-3-phosphate acyltransferase epsilon (Agpat5, Q9D1E8); 1-acyl-sn-glycerol-3-phosphate acyltransferase epsilon (Agpat5, Q8CGN6); Phosphatidate cytidylyltransferase 2 (Cds2, Q99L43); Phosphatidate cytidylyltransferase 2 (Cds2, Q6NSU1); CDP-diacylglycerol--glycerol-3-phosphate 3-phosphatidyltransferase, mitochondrial (Pgs1, Q8BHF7); CDP-diacylglycerol--glycerol-3-phosphate 3-phosphatidyltransferase, mitochondrial (Pgs1, Q8R4R7); Phosphatidylglycerophosphatase and protein-tyrosine phosphatase 1 (Ptpmt1, Q66GT5); Phosphatidylglycerophosphatase and protein-tyrosine phosphatase 1 (Ptpmt1, Q9D622); Glycerol-3-phosphate acyltransferase; Cardiolipin synthase

## Genes in the diagram
Gpam, Crls1

## Metabolites
CDP-DG(i-12:0/i-20:0); CDP-DG(i-13:0/a-17:0); Coenzyme A; Cytidine monophosphate; Cytidine triphosphate; Dihydroxyacetone phosphate; Glycerol 3-phosphate; Hydrogen Ion; Isododecanoyl-CoA; Isoeicosanoyl-CoA; LysoPA(i-12:0/0:0); NAD; NADH; PA(i-12:0/i-20:0); PG(16:0/16:0); PGP(i-12:0/i-20:0); Phosphate; Pyrophosphate; Water

## Summary
Cardiolipin (CL) is an important component of the inner mitochondrial membrane where it constitutes about 20% of the total lipid composition. It is essential for the optimal function of numerous enzymes that are involved in mitochondrial energy metabolism (Wikipedia). Cardiolipin biosynthesis occurs mainly in the mitochondria, but there also exists an alternative synthesis route for CDP-diacylglycerol that takes place in the endoplasmic reticulum. This second route may supplement this pathway. All membrane-localized enzymes are coloured dark green in the image. First, dihydroxyacetone phosphate (or glycerone phosphate) from glycolysis is used by the cytosolic enzyme glycerol-3-phosphate dehydrogenase [NAD(+)] to synthesize sn-glycerol 3-phosphate. Second, the mitochondrial outer membrane enzyme glycerol-3-phosphate acyltransferase esterifies an acyl-group to the sn-1 position of sn-glycerol 3-phosphate to form 1-acyl-sn-glycerol 3-phosphate (lysophosphatidic acid or LPA). Third, the enzyme 1-acyl-sn-glycerol-3-phosphate acyltransferase converts LPA into phosphatidic acid (PA or 1,2-diacyl-sn-glycerol 3-phosphate) by esterifying an acyl-group to the sn-2 position of the glycerol backbone. PA is then transferred to the inner mitochondrial membrane to continue cardiolipin synthesis. Fourth, magnesium-dependent phosphatidate cytidylyltransferase catalyzes the conversion of PA into CDP-diacylglycerol. Fifth, CDP-diacylglycerol--glycerol-3-phosphate 3-phosphatidyltransferase synthesizes phosphatidylglycerophosphate (PGP). Sixth, phosphatidylglycerophosphatase and protein-tyrosine phosphatase dephosphorylates PGP to form phosphatidylglycerol (PG). Last, cardiolipin synthase catalyzes the synthesis of cardiolipin by transferring a phosphatidyl group from a second CDP-diacylglycerol to PG. It requires a divalent metal cation cofactor.